One subsystem of AGORA2 Salmonella enterica subsp enterica serovar Muenchen str 08 1125, a genome-scale metabolic model of Salmonella enterica subsp enterica serovar Muenchen str 08 1125, version 2.01: 29 reactions and 61 genes.

1. alpha-D-mannosyl-3-phosphoglycerate phosphohydrolase
   2-(alpha-D-Mannosyl)-3-phosphoglycerate + H2O ⇌ H+ + 2(alpha-D-Mannosyl)-D-glycerate + phosphate  (cytosol)
   Genes: WP_042836609.1

2. ATP:erythritol 4-phosphotransferase
   ATP + Erythritol ⇌ ADP + D-Erythritol 4-phosphate  (cytosol)
   Genes: WP_000136809.1 or L098_RS00870

3. Fructose-2, 6-Bisphosphate 2-Phosphatase, EC 3.1.3.46
   beta-D-fructofuranose 2,6-bisphosphate(4-) + H2O → D-Fructose 6-phosphate + phosphate  (cytosol)
   Genes: L098_RS04610 or L098_RS00965 or L098_RS02740

4. ADP:D-fructose-6-phosphate 1-phosphotransferase
   ADP + D-Fructose 6-phosphate ⇌ AMP + D-Fructose 1,6-bisphosphate + H+  (cytosol)
   Genes: L098_RS17550 or WP_000350272.1 or WP_000844728.1 or WP_023197766.1 or L098_RS01685

5. mannitol-1-phosphate 5-dehydrogenase, EC 1.1.1.17
   D-Mannitol 1-phosphate + NAD+ ⇌ D-Fructose 6-phosphate + H+ + NADH  (cytosol)
   Genes: (WP_000645383.1 or L098_RS05870) or (L098_RS05870 or WP_000645383.1)

6. Mannose-6-Phosphate Isomerase, EC 5.3.1.8
   D-Mannose 6-phosphate ⇌ D-Fructose 6-phosphate  (cytosol)
   Genes: L098_RS21705 or L098_RS00795 or L098_RS21590 or WP_001170618.1 or L098_RS14390

7. sorbitol-6-phosphate dehydrogenase, EC 1.1.1.140
   NAD+ + D-Sorbitol 6-phosphate ⇌ D-Fructose 6-phosphate + H+ + NADH  (cytosol)
   Genes: L098_RS10960 or L098_RS10960

8. L-fucose isomerase, EC 5.3.1.25
   L-fucose ⇌ L-fuculose  (cytosol)
   Genes: L098_RS11715 or WP_000724126.1

9. L-fuculokinase, EC 2.7.1.51
   ATP + L-fuculose → ADP + L-Fuculose 1-phosphate + H+  (cytosol)
   Genes: WP_021294469.1 or L098_RS11720

10. L-fuculose 1-phosphate aldolase, EC 4.1.2.17
   L-Fuculose 1-phosphate ⇌ Dihydroxyacetone phosphate + (S)-lactaldehyde  (cytosol)
   Genes: L098_RS11705 or L098_RS24200

11. D-Fructose 1-Phosphate D-Glyceraldehyde-3-Phosphate-Lyase, EC 4.1.2.13
   D-Fructose 1-phosphate ⇌ Dihydroxyacetone phosphate + D-Glyceraldehyde  (cytosol)
   Genes: L098_RS12180

12. Rhamnulose-1-phosphate aldolase, EC 4.1.2.19
   L-Rhamnulose 1-phosphate ⇌ Dihydroxyacetone phosphate + (S)-lactaldehyde  (cytosol)
   Genes: L098_RS00665 or WP_001179690.1

13. Triokinase, EC 2.7.1.28
   ATP + D-Glyceraldehyde → ADP + Glyceraldehyde 3-phosphate + H+  (cytosol)
   Genes: WP_000706484.1 or WP_000706377.1 or WP_000706331.1 or L098_RS16945 or L098_RS11635 or L098_RS05475

14. Fucokinase, EC 2.7.1.52
   ATP + L-fucose → ADP + L-Fucose 1-phosphate + H+  (cytosol)
   Genes: WP_000091249.1 or WP_001748603.1 or L098_RS22290

15. mannose-1-phosphate guanylyltransferase, EC 2.7.7.13
   GTP + H+ + D-Mannose 1-phosphate → GDP-alpha-D-mannose(2-) + Diphosphate  (cytosol)
   Genes: WP_000040079.1 or WP_000040079.1

16. GDP-D-Mannose Dehydratase, EC 4.2.1.47
   GDP-alpha-D-mannose(2-) → GDP-4-dehydro-6-deoxy-alpha-D-mannose(2-) + H2O  (cytosol)
   Genes: L098_RS21725 or WP_000048160.1

17. GDP-L-Fucose Synthase, EC 1.1.1.271
   GDP-4-dehydro-6-deoxy-alpha-D-mannose(2-) + H+ + NADPH → GDP-L-fucose(2-) + NADP+  (cytosol)
   Genes: L098_RS21720

18. Mannose-1-Phosphate Guanylyltransferase (GDP), EC 2.7.7.22
   GDP + H+ + D-Mannose 1-phosphate → GDP-alpha-D-mannose(2-) + phosphate  (cytosol)
   Genes: (L098_RS21705 or L098_RS21590) or (L098_RS21590 or L098_RS21705)

19. Alpha-galactosidase (EC 3.2.1.22)
   H2O + mannotriose (beta-1,4) ⇌ D-Galactose + Melibiose  (cytosol)
   Genes: L098_RS01225

20. mannitol:NAD+ 1-oxidoreductase
   D-Mannitol + NAD+ ⇌ H+ + D-Mannose + NADH  (cytosol)
   Genes: WP_000965540.1

21. Hexokinase (D-Mannose:ATP), EC 2.7.1.1, 2.7.1.7
   ATP + D-Mannose → ADP + H+ + D-Mannose 6-phosphate  (cytosol)

22. Phosphomannomutase, EC 5.4.2.8
   D-Mannose 1-phosphate ⇌ D-Mannose 6-phosphate  (cytosol)
   Genes: WP_000790545.1 or L098_RS21700 or L098_RS21585

23. L-rhamnose isomerase, EC 5.3.1.14
   L-Rhamnose ⇌ L-Rhamnulose  (cytosol)
   Genes: (WP_001661624.1 or L098_RS00670) or (L098_RS00670 or WP_001661624.1)

24. rhamnulokinase, EC 2.7.1.5
   ATP + L-Rhamnulose → ADP + H+ + L-Rhamnulose 1-phosphate  (cytosol)
   Genes: WP_023197765.1 or L098_RS00675

25. D-Sorbitol Dehydrogenase (D-Fructose Producing), EC 1.1.1.14, 1.1.1.15
   NAD+ + D-glucitol → D-Fructose + H+ + NADH  (cytosol)

26. Hexokinase (D-Fructose:ATP), EC 2.7.1.1, 2.7.1.4
   ATP + D-Fructose → ADP + D-Fructose 6-phosphate + H+  (cytosol)
   Genes: L098_RS00775 or WP_001219259.1

27. Ketohexokinase, EC 2.7.1.3
   ATP + D-Fructose → ADP + D-Fructose 1-phosphate + H+  (cytosol)
   Genes: L098_RS02295

28. xylose isomerase, EC 5.3.1.5
   D-glucose ⇌ D-Fructose  (cytosol)
   Genes: (WP_001149561.1 or WP_000765975.1 or L098_RS06000) or (WP_000790028.1 or L098_RS00215)

29. salicylaldehyde:NAD+ oxidoreductase
   H2O + NAD+ + Salicylaldehyde ⇌ 2 H+ + NADH + Salicylic acid, o-Hydroxybenzoic acid  (cytosol)
   Genes: WP_001289141.1 or WP_023223052.1 or L098_RS06605

Subsystem: Fructose and mannose metabolism